Degradation of aromatic compounds - Thiorhodovibrio litoralis
KEGG pathway tlr01220
Organism: Thiorhodovibrio litoralis (Prokaryotes > Bacteria > other Gammaproteobacteria > Thiorhodovibrio)
Derived from the reference map by orthology, which does not show that the pathway is active here.
Class: Pathway map

Microorganisms are known to be capable of degrading diverse chemical substances including man-made chemicals in the environment that are mostly aromatic compounds. This diagram illustrates combination patterns of reaction modules for biodegradation of aromatic compounds, consisting of three main types of ring dihydroxylation modules, followed by meta- or ortho-cleavage modules, together with an optional preprocessing module for converting methyl group to carboxyl group on the aromatic ring.

Reactions
4-Hydroxy-2-oxopentanoate => Pyruvate + Acetaldehyde. Acetaldehyde + Pyruvate <=> 4-Hydroxy-2-oxopentanoate (R00750, EC 4.1.3.39). Catalysed by 4-hydroxy 2-oxovalerate aldolase: Thiosp_00757.
trans-Cinnamate => cis-3-(3-Carboxyethenyl)-3,5-cyclohexadiene-1,2-diol. trans-Cinnamate + Oxygen + NADH + H+ <=> cis-3-(3-Carboxyethenyl)-3,5-cyclohexadiene-1,2-diol + NAD+ (R06783, EC 1.14.12.19). Catalysed by 3-phenylpropionate/trans-cinnamate dioxygenase ferredoxin component: carAc (Thiosp_00630).
Phenol => 4-Hydroxybenzoate. 4-Hydroxybenzoate <=> Phenol + CO2 (R01238, EC 4.1.1.61). Catalysed by flavin prenyltransferase: Thiosp_01369.
Phenylpropanoate => cis-3-(Carboxy-ethyl)-3,5-cyclo-hexadiene-1,2-diol. Phenylpropanoate + Oxygen + NADH + H+ <=> cis-3-(Carboxy-ethyl)-3,5-cyclo-hexadiene-1,2-diol + NAD+ (R06782, EC 1.14.12.19). Catalysed by 3-phenylpropionate/trans-cinnamate dioxygenase ferredoxin component: carAc.
